Tropane, piperidine and pyridine alkaloid biosynthesis in Coxiella burnetii (strain RSA 493 / Nine Mile phase I)
Subsystem of Path2Models BMID000000140303, a genome-scale metabolic model of Coxiella burnetii (strain RSA 493 / Nine Mile phase I). It holds 2 reactions and 1 gene.
The model assigns no subsystems; reactions are grouped by the KEGG pathway of their KEGG reaction, so a group may be only a fragment of its pathway. Arrows are two-way because the pipeline did not curate directions.

1. L-Phenylalanine:2-oxoglutarate aminotransferase (MNXR32168_i), EC 2.6.1.1, 2.6.1.24, 2.6.1.42, 2.6.1.5, 2.6.1.57, 2.6.1.58, 2.6.1.60, 2.6.1.7, 2.6.1.9
   2-oxoglutarate + L-phenylalanine <=> keto-phenylpyruvate + L-glutamate  (intracellular)
   Genes: aspB

2. L-phenylalanine:pyruvate aminotransferase (MNXR8072_i), EC 2.6.1.58
   pyruvate + L-phenylalanine <=> keto-phenylpyruvate + L-alanine zwitterion  (intracellular)
   Genes: aspB